One subsystem of model_Cauris2020 (icakin/Candidas), a genome-scale metabolic model of an organism or community that the file does not name: 10 reactions and 15 genes.

1. L-Aspartate => beta-Alanine + CO2, EC 4.1.1.15, 4.1.1.11
   C00049_L-Aspartate → C00099_beta-Alanine + C00011  (cytoplasmic)
   Genes: XP_085453922.1 or XP_085454568.1

2. 3-Aminopropanal + NAD+ + H2O <=> beta-Alanine + NADH + H+, EC 1.2.1.19, 1.2.1.3
   C05665_3-Aminopropanal + C00003_NAD+ + C00001 ⇌ C00004_NADH + C00080_H+ + C00099_beta-Alanine  (cytoplasmic)
   Genes: XP_085452122.1 or XP_085453865.1 or XP_085454779.1

3. ATP + (R)-Pantoate + beta-Alanine => AMP + Diphosphate + Pantothenate, EC 6.3.2.1
   C00002_ATP + C00522_(R)-Pantoate + C00099_beta-Alanine → C00020_AMP + C00864_Pantothenate + C00013_Diphosphate  (cytoplasmic)
   Genes: XP_085455757.1

4. beta-Alanine + 2-Oxoglutarate <=> 3-Oxopropanoate + L-Glutamate, EC 2.6.1.19, 2.6.1.55
   C00026_2-Oxoglutarate + C00099_beta-Alanine ⇌ C00222_3-Oxopropanoate + C00025_L-Glutamate  (cytoplasmic)
   Genes: XP_085453673.1 or XP_085455132.1

5. 3-Hydroxypropanoate + CoA <=> 3-Hydroxypropionyl-CoA + H2O, EC 3.1.2.4
   C01013_3-Hydroxypropanoate + C00010_CoA ⇌ C05668_3-Hydroxypropionyl-CoA + C00001  (cytoplasmic)
   Genes: XP_085453593.1

6. Spermine + Oxygen + H2O <=> Spermidine + 3-Aminopropanal + Hydrogen peroxide
   C00007_Oxygen + C00750_Spermine + C00001 ⇌ C00315_Spermidine + C00027_Hydrogen peroxide + C05665_3-Aminopropanal  (cytoplasmic)
   Genes: XP_085451092.1

7. Propanoyl-CoA + Oxygen <=> Propenoyl-CoA + Hydrogen peroxide, EC 1.3.3.6
   C00007_Oxygen + C00100_Propanoyl-CoA ⇌ C00027_Hydrogen peroxide + C00894_Propenoyl-CoA  (cytoplasmic)
   Genes: XP_085454067.1 or XP_085454068.1 or XP_085455297.1

8. 1,3-Diaminopropane + Oxygen + H2O <=> 3-Aminopropanal + Ammonia + Hydrogen peroxide, EC 1.4.3.21, 1.4.3.22
   C00007_Oxygen + C00986_1,3-Diaminopropane + C00001 ⇌ C00014_Ammonia + C00027_Hydrogen peroxide + C05665_3-Aminopropanal  (cytoplasmic)
   Genes: XP_085453989.1 or XP_085454480.1

9. Spermidine + Oxygen + H2O <=> Putrescine + 3-Aminopropanal + Hydrogen peroxide, EC 1.5.3.17
   C00315_Spermidine + C00007_Oxygen + C00001 ⇌ C00027_Hydrogen peroxide + C05665_3-Aminopropanal + C00134_Putrescine  (cytoplasmic)
   Genes: XP_085451092.1

10. 4-Aminobutyraldehyde + NAD+ + H2O => 4-Aminobutanoate + NADH + H+, EC 1.2.1.19, 1.2.1.3
   C00555_4-Aminobutyraldehyde + C00003_NAD+ + C00001 → C00004_NADH + C00334_4-Aminobutanoate + C00080_H+  (cytoplasmic)
   Genes: XP_085452122.1 or XP_085453865.1 or XP_085454779.1

Genes: XP_085453922.1, XP_085454568.1, XP_085451092.1, XP_085452122.1, XP_085453865.1, XP_085454779.1, XP_085453593.1, XP_085455757.1, XP_085454067.1, XP_085454068.1, XP_085455297.1, XP_085453673.1, XP_085455132.1, XP_085453989.1, XP_085454480.1

Subsystem: beta-Alanine metabolism